Organism: Saccharomyces cerevisiae S288C
Source: YMDB

Proteins
Probable 1-acyl-sn-glycerol-3-phosphate acyltransferase (SLC1, YDL052C, P33333); Glycerol-3-phosphate O-acyltransferase 1 (GPT1, YBL011W, P32784); Glycerol-3-phosphate O-acyltransferase 2 (GPT2, YKR067W, P36148); Lysophospholipid acyltransferase (ALE1, YOR175C, Q08548); CDP-diacylglycerol--glycerol-3-phosphate 3-phosphatidyltransferase (PGS1, YCL004W, P25578); Phosphatidate cytidylyltransferase (CDS1, YBR029C, P38221); Cardiolipin synthase (CRD1, YDL142C, Q07560); Lipase 5 (TGL5, YOR081C, Q12043); Lipase 4 (TGL4, YKR089C, P36165); Phosphatidylglycerophosphatase GEP4, mitochondrial (GEP4, YHR100C, P38812); Taz1p (N1NWI7); Cld1p (N1P9W4); Mitochondrial distribution and morphology protein 35 (MDM35, YKL053C-A, O60200); Mitochondrial distribution and morphology protein 10 (MDM10, YAL010C, P18409); Maintenance of mitochondrial morphology protein 1 (MMM1, YLL006W, P41800); Mitochondrial distribution and morphology protein 34 (MDM34, YGL219C, P53083); Phosphatidate cytidylyltransferase, mitochondrial (TAM41, YGR046W, P53230); Protein UPS1, mitochondrial (UPS1, YLR193C, Q05776); Lysophosphatidic acid:oleoyl-CoA acyltransferase 1 (LOA1, YPR139C, Q06508); Mitochondrial distribution and morphology protein 12 (MDM12, YOL009C, Q92328)

Metabolites
Coenzyme A; Glycerol 3-phosphate; Pyrophosphate; LPA(16:0/0:0); Cytidine triphosphate; Palmityl-CoA; Dihydroxyacetone phosphate; Cytidine monophosphate; NADPH; NADP; hexadec-2-enoyl-CoA; palmitoyl-CoA; hydron; water; phosphate; PA(14:0/16:1(9Z)); PA(16:0/16:1(9Z)); CL(14:0/16:1(9Z)/20:0/20:0); 1-MLCL(0:0/16:0/16:0/16:0); 2-MLCL(16:0/16:0/16:0/0:0); CDP-DG(14:0/16:1(9Z)); CDP-DG(20:0/20:0); PGP(14:0/16:1(9Z)); PG(14:0/16:1(9Z)); Glycerone phosphate

Reactions of these enzymes among the pathway's metabolites
1. PA(14:0/16:1(9Z)) + Hydrogen Ion + Cytidine triphosphate => Pyrophosphate + CDP-DG(14:0/16:1(9Z)); enzyme: Phosphatidate cytidylyltransferase (CDS1), Phosphatidate cytidylyltransferase, mitochondrial (TAM41)
2. CDP-DG(14:0/16:1(9Z)) + Glycerol 3-phosphate => PGP(14:0/16:1(9Z)) + Hydrogen Ion + Cytidine monophosphate; enzyme: CDP-diacylglycerol--glycerol-3-phosphate 3-phosphatidyltransferase (PGS1)
3. PGP(14:0/16:1(9Z)) + Water => Phosphate + PG(14:0/16:1(9Z)); enzyme: Phosphatidylglycerophosphatase GEP4, mitochondrial (GEP4)
4. PG(14:0/16:1(9Z)) + CDP-DG(20:0/20:0) => Cytidine monophosphate + Hydrogen Ion + CL(14:0/16:1(9Z)/20:0/20:0); enzyme: Cardiolipin synthase (CRD1)
5. CL(14:0/16:1(9Z)/20:0/20:0) => 1-MLCL(0:0/16:0/16:0/16:0); enzyme: Cld1p (N1P9W4)
6. 2-MLCL(16:0/16:0/16:0/0:0) => CL(14:0/16:1(9Z)/20:0/20:0); enzyme: Taz1p (N1NWI7)

Pathway: Cardiolipin Biosynthesis CL(14:0/16:1(9Z)/20:0/20:0) (PW009214)